sucrose biosynthesis III in an organism or community that the file does not name
Subsystem of Rectum.out.p_ctg.gfa.seq.fa.len.circular.fa.137 (ParkinsonLab/ChickenGIT_modeling), a genome-scale metabolic model of an organism or community that the file does not name. It holds 4 reactions and 1 gene.

1. D-glucose-6-phosphate aldose-ketose-isomerase (rxn00558_c0), EC 5.3.1.9
   D-glucose-6-phosphate <-> D-fructose-6-phosphate  (cytosol)
   Genes: Rectum_out_p_ctg_gfa_seq_fa_len_circular_1197154_1198485

2. beta-D-Glucose 6-phosphate ketol-isomerase (rxn02380_c0), EC 5.3.1.9
   beta-D-Glucose 6-phosphate <-> D-fructose-6-phosphate  (cytosol)
   Genes: Rectum_out_p_ctg_gfa_seq_fa_len_circular_1197154_1198485

3. alpha-D-Glucose 6-phosphate ketol-isomerase (rxn01977_c0), EC 5.3.1.9
   D-glucose-6-phosphate <-> beta-D-Glucose 6-phosphate  (cytosol)
   Genes: Rectum_out_p_ctg_gfa_seq_fa_len_circular_1197154_1198485

4. alpha-D-Glucose 6-phosphate ketol-isomerase (rxn15364_c0), EC 5.3.1.9
   6-O-phosphonato-alpha-D-glucopyranose <-> 6-O-phosphonato-beta-D-fructofuranose  (cytosol)
   Genes: Rectum_out_p_ctg_gfa_seq_fa_len_circular_1197154_1198485